Pathway: Glycine, serine and threonine metabolism - Rhizobium sp. K102
KEGG pathway rhik00260
Organism: Rhizobium sp. K102 (Prokaryotes > Bacteria > Alphaproteobacteria > Rhizobium)
Projected from a reference pathway through KEGG orthologs, so not all of it need apply to this organism.
Only part of this genome's gene assignments is listed here.
Class: Metabolism > Amino acid metabolism

[Betaine biosynthesis, choline => betaine (module M00555, complete in this genome)]
Step 1: Choline => Betaine aldehyde. Choline + Acceptor <=> Betaine aldehyde + Reduced acceptor (R01025, EC 1.1.99.1). Catalysed by choline dehydrogenase: betA (MHI61_17705).
Step 2: Betaine aldehyde => Betaine. Betaine aldehyde + NAD+ + H2O <=> Betaine + NADH + 2 H+ (R02565, EC 1.2.1.8). Catalysed by betaine-aldehyde dehydrogenase: betB (MHI61_17700). Alternatively: Betaine aldehyde + NADP+ + H2O <=> Betaine + NADPH + 2 H+ (R02566, EC 1.2.1.8). Catalysed by betaine-aldehyde dehydrogenase: betB.

[Ectoine degradation, ectoine => aspartate (module M00919, complete in this genome)]
Step 1: Ectoine => N(alpha)-Acetyl-L-2,4-diaminobutyrate. Ectoine + H2O <=> N(alpha)-Acetyl-L-2,4-diaminobutyrate (R09800, EC 3.5.4.44). Catalysed by ectoine hydrolase: doeA (MHI61_30135).
Step 2: N(alpha)-Acetyl-L-2,4-diaminobutyrate => L-2,4-Diaminobutanoate. N(alpha)-Acetyl-L-2,4-diaminobutyrate + H2O <=> L-2,4-Diaminobutanoate + Acetate (R09801, EC 3.5.1.125). Catalysed by N2-acetyl-L-2,4-diaminobutanoate deacetylase: doeB (MHI61_30130).
Step 3: L-2,4-Diaminobutanoate => L-Aspartate 4-semialdehyde. Reaction R06977.
Step 4: L-Aspartate 4-semialdehyde => L-Aspartate. Reaction R09805.

[Serine biosynthesis, glycerate-3P => serine (module M00020, partly present)]
Step 1: 3-Phospho-D-glycerate <=> 3-Phosphonooxypyruvate. 3-Phospho-D-glycerate + NAD+ <=> 3-Phosphonooxypyruvate + NADH + H+ (R01513, EC 1.1.1.95). Catalysed by D-3-phosphoglycerate dehydrogenase / 2-oxoglutarate reductase: MHI61_12450.
Step 2: 3-Phosphonooxypyruvate <=> O-Phospho-L-serine. Reaction R04173.
Step 3: O-Phospho-L-serine => L-Serine. O-Phospho-L-serine + H2O <=> L-Serine + Orthophosphate (R00582, EC 3.1.3.3). Catalysed by phosphoserine phosphatase: serB (MHI61_09430).

[Glycine cleavage system (module M00621, partly present)]
Step 1: Glycine + Lipoylprotein => [Protein]-S8-aminomethyldihydrolipoyllysine + CO2. Reaction R03425.
Step 2: [Protein]-S8-aminomethyldihydrolipoyllysine + Tetrahydrofolate <=> Dihydrolipoylprotein + 5,10-Methylenetetrahydrofolate + Ammonia (R04125, EC 2.1.2.10). Catalysed by glycine cleavage system T protein (aminomethyltransferase): gcvT (MHI61_12245).
Step 3: Dihydrolipoylprotein => Lipoylprotein. Dihydrolipoylprotein + NAD+ <=> Lipoylprotein + NADH + H+ (R03815, EC 1.8.1.4). Catalysed by dihydrolipoyl dehydrogenase: lpdA (MHI61_13620), lpdA (MHI61_25145), lpdA (MHI61_30805).
Step 4: From the substrate of step 2: Glycine + Tetrahydrofolate => Ammonia + 5,10-Methylenetetrahydrofolate. Glycine + Tetrahydrofolate + NAD+ <=> 5,10-Methylenetetrahydrofolate + Ammonia + CO2 + NADH + H+ (R01221, EC 1.4.1.27). Catalysed by dihydrolipoyl dehydrogenase: lpdA; glycine cleavage system T protein (aminomethyltransferase): gcvT; glycine cleavage system H protein: gcvH (MHI61_12240).

[Further reactions]
4-Phospho-L-aspartate => L-Aspartate 4-semialdehyde. L-Aspartate 4-semialdehyde + Orthophosphate + NADP+ <=> 4-Phospho-L-aspartate + NADPH + H+ (R02291, EC 1.2.1.11). Catalysed by aspartate-semialdehyde dehydrogenase: MHI61_23955.
O-Phospho-L-homoserine => L-Threonine. O-Phospho-L-homoserine + H2O <=> L-Threonine + Orthophosphate (R01466, EC 4.2.3.1). Catalysed by threonine synthase: thrC (MHI61_18720).
Sarcosine => Glycine. Sarcosine + H2O + Oxygen <=> Glycine + Formaldehyde + Hydrogen peroxide (R00610, EC 1.5.3.1). Catalysed by sarcosine oxidase, subunit alpha: MHI61_26565.
Sarcosine => Glycine. Sarcosine + Tetrahydrofolate + Oxygen <=> Glycine + 5,10-Methylenetetrahydrofolate + Hydrogen peroxide (R12967, EC 1.5.3.24). Catalysed by sarcosine oxidase, subunit alpha: MHI61_26565.
5-Hydroxyectoine <=> (2S,3S)-2-Acetamido-3-hydroxy-4-aminobutyrate. 5-Hydroxyectoine + H2O <=> (2S,3S)-2-Acetamido-3-hydroxy-4-aminobutyrate (R13638, EC 3.5.4.44). Catalysed by ectoine hydrolase: doeA.
(2S,3S)-2-Acetamido-3-hydroxy-4-aminobutyrate => 4-Amino-L-allothreonine. (2S,3S)-2-Acetamido-3-hydroxy-4-aminobutyrate + H2O <=> 4-Amino-L-allothreonine + Acetate (R13639, EC 3.5.1.125). Catalysed by N2-acetyl-L-2,4-diaminobutanoate deacetylase: doeB.
Glycine => 5-Aminolevulinate. Succinyl-CoA + Glycine <=> 5-Aminolevulinate + CoA + CO2 (R00830, EC 2.3.1.37). Catalysed by 5-aminolevulinate synthase: hemA (MHI61_25340).
L-Threonine => L-2-Amino-3-oxobutanoic acid. L-Threonine + NAD+ <=> L-2-Amino-3-oxobutanoic acid + NADH + H+ (R01465, EC 1.1.1.103). Catalysed by threonine 3-dehydrogenase: tdh (MHI61_08655).
L-Serine => L-Tryptophan. L-Serine + Indoleglycerol phosphate <=> L-Tryptophan + D-Glyceraldehyde 3-phosphate + H2O (R02722, EC 4.2.1.20). Catalysed by tryptophan synthase alpha chain: trpA (MHI61_23705).
D-Glycerate => 2-Phospho-D-glycerate. D-Glycerate + ATP <=> 2-Phospho-D-glycerate + ADP (R08572, EC 2.7.1.165). Catalysed by glycerate 2-kinase: MHI61_02335.
2-Phospho-D-glycerate <=> 3-Phospho-D-glycerate (R01518, EC 5.4.2.11). Catalysed by 2,3-bisphosphoglycerate-dependent phosphoglycerate mutase: MHI61_11765, MHI61_22910.

[Modules complete in this genome]
Betaine biosynthesis, choline => betaine (M00555)
Ectoine degradation, ectoine => aspartate (M00919)
